smallmodel (opencobra/cobratoolbox): genome-scale metabolic model of Homo sapiens
File smallmodel.mat in the GitHub repository opencobra/cobratoolbox.

The model has 1196 reactions, 1024 metabolites and 459 genes. Metabolites by compartment: mitochondrion 682, cytosol 334, peroxisome 3, extracellular space 2, endoplasmic reticulum 2, lysosome 1.

Subsystems (reactions, genes):
- Transport, mitochondrial: 444, 45
- Fatty acid oxidation: 342, 43
- Valine, leucine, and isoleucine metabolism: 36, 34
- Miscellaneous: 35, 43
- Bile acid synthesis: 29, 14
- Glycine, serine, alanine and threonine metabolism: 22, 12
- Nucleotide interconversion: 21, 12
- Ubiquinone synthesis: 18, 5
- Arginine and proline metabolism: 17, 10
- Folate metabolism: 17, 7
- Urea cycle: 15, 13
- Lysine metabolism: 13, 7
- Citric acid cycle: 12, 23
- Fatty acid synthesis: 12, 15
- Steroid metabolism: 11, 10
- Glutamate metabolism: 10, 9
- Propanoate metabolism: 9, 35
- Glycerophospholipid metabolism: 9, 10
- C5-branched dibasic acid metabolism: 8, 3
- Pyruvate metabolism: 8, 14
- Tryptophan metabolism: 7, 12
- Eicosanoid metabolism: 7, 5
- Vitamin D metabolism: 6, 2
- Oxidative phosphorylation: 6, 69
- Methionine and cysteine metabolism: 5, 3
- Glycolysis/gluconeogenesis: 5, 12
- Biotin metabolism: 5, 2
- Pyrimidine synthesis: 5, 4
- Arachidonic acid metabolism: 5, 10
- Heme synthesis: 4, 2
- Alanine and aspartate metabolism: 4, 4
- Transport, peroxisomal: 4, 1
- Cholesterol metabolism: 4, 4
- CoA synthesis: 4, 6
- Butanoate metabolism: 3, 9
- Pyrimidine catabolism: 3, 2
- Glyoxylate and dicarboxylate metabolism: 3, 6
- Glutathione metabolism: 3, 4
- Phenylalanine metabolism: 3, 3
- Tyrosine metabolism: 3, 2
- Transport, extracellular: 3, 1
- ROS detoxification: 2, 2
- NAD metabolism: 2, 2
- Purine catabolism: 2, 8
- Phosphatidylinositol phosphate metabolism: 2, 3
- Hippurate metabolism: 2, 0
- Leukotriene metabolism: 2, 8
- Beta-Alanine metabolism: 1, 1
- Thiamine metabolism: 1, 0
- Nucleotide metabolism: 1, 1
- Vitamin E metabolism: 1, 0